blankName (saracardoso/Metabolic_Models): Heme degradation
Organism: Homo sapiens
3 reactions and 3 genes.

1. Heme Oxygenase 1, EC 1.14.99.3
   5 H+ + heme + 3 NADPH + 3 O2 -> biliverdin + CO + Fe2+ + 3 H2O + 3 NADP+  (cytosol)
   Genes: HMOX1 or HMOX2
   Evidence: PMID 16356137

2. Bilirubin Di-Glucuronide Production
   bilirubin-monoglucuronoside + UDP-glucuronate -> bilirubin-bisglucuronoside + UDP  (endoplasmic reticulum)
   Genes: UGT1A8
   Evidence: PMID 6806320, 19880533 Closed in the default model.

3. UDP-Glucuronosyltransferase 1-10 Precursor, Cytosol
   bilirubin + UDP-glucuronate <-> bilirubin-monoglucuronoside + UDP  (cytosol)
   Evidence: PMID 21749716

Genes: HMOX1, HMOX2, UGT1A8